Gut microbiome atlas model msp_0603c: Glycine, serine and threonine metabolism
Organism: Selenomonas artemidis (metagenomic species pangenome msp_0603c)
15 reactions.
The model file names no subsystems; reactions are grouped by the subsystem or pathway that their identifiers have in BiGG, VMH, KEGG or MetaCyc, so a group may be only a fragment of its pathway.

1. D-serine ammonia-lyase, EC 4.3.1.18
   D-Serine -> NH3 + Pyruvate  (cytosol)

2. ATP:L-aspartate 4-phosphotransferase, EC 2.7.2.4
   ATP + L-Aspartate + H+ <-> ADP + 4-Phospho-L-aspartate  (cytosol)

3. L-Aspartate-4-semialdehyde:NADP+ oxidoreductase (phosphorylating), EC 1.2.1.11
   NADP + Phosphate + L-Aspartate4-semialdehyde <-> NADPH + 4-Phospho-L-aspartate  (cytosol)

4. L-Cystathionine Lysteine-lyase (deaminating), EC 4.4.1.1
   H2O + Cystathionine <-> NH3 + L-Cysteine + 2-Oxobutyrate  (cytosol)

5. ATP:L-homoserine O-phosphotransferase, EC 2.7.1.39
   ATP + L-Homoserine -> ADP + O-Phospho-L-homoserine  (cytosol)

6. O-Phospho-L-homoserine phospho-lyase (adding water), EC 4.2.3.1, 4.2.99.2
   H2O + O-Phospho-L-homoserine -> Phosphate + H+ + L-Threonine  (cytosol)

7. L-threonine ammonia-lyase, EC 4.3.1.19
   L-Threonine -> NH3 + 2-Oxobutyrate  (cytosol)

8. 3-Phosphoserine:2-oxoglutarate aminotransferase, EC 2.6.1.52
   2-Oxoglutarate + phosphoserine <-> L-Glutamate + 3-Phosphonooxypyruvate  (cytosol)

9. 3-Phospho-D-glycerate:NAD+ 2-oxidoreductase, EC 1.1.1.95
   NADH + H+ + 3-Phosphonooxypyruvate -> NAD + 3-Phosphoglycerate  (cytosol)

10. L-Allothreonine acetaldehyde-lyase, EC 4.1.2.5
   L-Allothreonine -> Glycine + Acetaldehyde  (cytosol)

11. L-Threonine acetaldehyde-lyase, EC 4.1.2.5
   Glycine + Acetaldehyde -> L-Threonine  (cytosol)

12. 5,10-Methylenetetrahydrofolate:glycine hydroxymethyltransferase, EC 2.1.2.1
   H2O + Glycine + 5-10-Methylenetetrahydrofolate <-> L-Serine + Tetrahydrofolate  (cytosol)

13. L-serine ammonia-lyase, EC 4.2.1.13, 4.3.1.15, 4.3.1.17, 4.3.1.19
   L-Serine -> NH3 + Pyruvate  (cytosol)

14. L-Serine hydro-lyase (adding indoleglycerol-phosphate), EC 4.2.1.20
   L-Serine + Indoleglycerol phosphate -> H2O + L-Tryptophan + Glyceraldehyde3-phosphate  (cytosol)

15. CDPdiacylglycerol:L-serine 3-O-phosphatidyltransferase, EC 2.7.8.8
   L-Serine + CDP-diacylglycerol -> CMP + H+ + ps_BS  (cytosol)